One subsystem of Result_Arabidopsis_CoreModel (ankueken/SCC), a genome-scale metabolic model of Arabidopsis thaliana: 11 reactions and 29 genes.

1. RuBisCO, EC 4.1.1.39
   O2, oxygen + Ribulose 1,5-bisphosphate -> 2 H+, proton + 3-Phosphoglycerate + 2-Phosphoglycolate  (chloroplast)
   Genes: 8*(rbcL [ATCG00490]) and 8*(RBCS1B [AT5G38430] or RBCS2B [AT5G38420] or RBCS1A [AT1G67090] or RBCS3B [AT5G38410])

2. PGCA phosphorylase, EC 3.1.3.18
   H2O, water + 2-Phosphoglycolate -> Orthophosphate + Glycolate  (chloroplast)
   Genes: PGLP1 [AT5G36700] or AT5G36790 or PGLP2 [AT5G47760]

3. Catalase, EC 1.11.1.6
   2 Hydrogen peroxide -> O2, oxygen + 2 H2O, water  (compartment p)
   Genes: 4*(CAT3 [AT1G20620] or CAT1 [AT1G20630] or CAT2 [AT4G35090])

4. GCA oxidase, EC 1.1.3.15
   Glycolate + O2, oxygen -> Glyoxylate + Hydrogen peroxide  (compartment p)
   Genes: GOX1 [AT3G14420] or GOX2 [AT3G14415] or HAOX2 [AT3G14150] or GOX3 [AT4G18360]

5. Mal dehydrogenase, EC 1.1.1.37
   NAD+ + Malate <-> NADH + H+, proton + Oxaloacetate  (compartment p)
   Genes: PMDH1 [AT2G22780] or PMDH2 [AT5G09660]

6. GCEA dehydrogenase, EC 1.1.1.29
   Hydroxypyruvate + NADH + H+, proton -> Glycerate + NAD+  (compartment p)
   Genes: HPR [AT1G68010]

7. GCEA kinase, EC 2.7.1.31
   ATP + Glycerate -> H+, proton + ADP + 3-Phosphoglycerate  (chloroplast)
   Genes: AT1G80380

8. Gly dehydrogenase, EC 1.4.4.2
   H+, proton + Glycine + Lipoylprotein -> CO2, carbon dioxide + Aminomethyldihydrolipoylprotein  (mitochondrion)
   Genes: 2*(GLDP1 [AT4G33010] or GLDP2 [AT2G26080])

9. Aminomethyltransferase, EC 2.1.2.10
   Aminomethyldihydrolipoylprotein + 5,6,7,8-Tetrahydrofolate -> Dihydrolipolprotein + 5,10-Methylenetetrahydrofolate + Ammonia  (mitochondrion)
   Genes: AT1G11860

10. DHL dehydrogenase, EC 1.8.1.4
   NAD+ + Dihydrolipolprotein -> H+, proton + NADH + Lipoylprotein  (mitochondrion)
   Genes: 2*(mtLPD1 [AT1G48030] or mtLPD2 [AT3G17240])

11. Gly hydroxymethyltransferase, EC 2.1.2.1
   H2O, water + Glycine + 5,10-Methylenetetrahydrofolate <-> 5,6,7,8-Tetrahydrofolate + Serine  (mitochondrion)
   Genes: 4*(SHM1 [AT4G37930] or SHM2 [AT5G26780])

Genes: 8*, rbcL, RBCS1B, RBCS2B, RBCS1A, RBCS3B, PGLP1, AT5G36790, PGLP2, GOX1, GOX2, HAOX2, GOX3, 4*, CAT3, CAT1, CAT2, 2*, GLDP1, GLDP2, AT1G11860, mtLPD1, mtLPD2, SHM1, SHM2, HPR, PMDH1, PMDH2, AT1G80380

Subsystem: photorespiration